One subsystem of Generic genome-scale metabolic model of Homo sapiens (QuantitativeBiology/ai-hackathon-humangem), a genome-scale metabolic model of Homo sapiens: 1652 reactions (part 1 of 2).

Boundary reactions, extracellular, leaves the system: 1-Acyl Phosphoglycerol; fatty acid 9-cis-retinol; adrenic acid; eicosanoate; arachidonate; ATP; Beta-Tocopherol; DPA; ceramide-1P pool; DHA; 1,2-diacylglycerol-LD-TAG pool; (4Z,7Z,10Z,13Z,16Z)-DPA; dihomo-gamma-linolenate; omega-3-arachidonic acid; elaidate; Ley Glycolipid; (S)-Glycerate; glycogenin G4G7; Glycogen, Structure 4 (Glycogenin-1,6-{2[1,4-Glc], [1,4-Glc]}); Glycogen, Structure 5 (Glycogenin-2[1,4-Glc]); palmitolate; cerotic acid; histamine; margaric acid; lignocerate; (6Z,9Z)-octadecadienoic acid; gamma-linolenate; 2-lysolecithin pool; 1-acylglycerol-3P pool; nervonic acid; PC-LD pool; PE-LD pool; PG-CL pool; (3S)-phytanic acid; PS-LD pool; pentadecylic acid; retinyl-ester; 9-cis-retinol; 11-cis-retinol; stearidonic acid; TAG-VLDL pool; (6Z,9Z,12Z,15Z,18Z,21Z)-THA; (9Z,12Z,15Z,18Z,21Z)-TPA; (6Z,9Z,12Z,15Z,18Z)-TPA; (9Z,12Z,15Z,18Z)-TTA; EPA; myristic acid; cis-vaccenic acid; Cholesterol Ester; cholesterol-ester pool; cholest-5-ene-3beta,7alpha,24(S)-triol; cholest-5-ene-3beta,7alpha,25-triol; cholest-5-ene-3beta,7alpha,27-triol; 4-aminobutanal; 6-[(1S,2R)-1,2-dihydroxy-3-triphosphooxypropyl]-7,8-dihydropterin; CTP; dGMP; dGTP; glycerone; DHAP; dTMP; dTTP; FAD; formaldehyde; glucose-1-phosphate; isomaltose; 3-keto-beta-D-galactose; lactose-6-phosphate; 3-ketolactose; gamma-glutamyl-beta-cyanoalanine; uroporphyrinogen I; coproporphyrinogen I; gamma-glutamyl-3-aminopropiononitrile; GM2; GM1; PRPP; UDP-glucose; prostaglandin H2; prostaglandin I2; CDP; dTDP; L-3-cyanoalanine; antichymotrypsin; antitrypsin; apoA1; fibrinogen; haptoglobin; plasminogen; prothrombin; MAM00186e; chitobiose; taurolithocholate; glycolithocholate; tauroursodeoxycholate; glycoursodeoxycholate; sulfochenodeoxycholate; Gm4-Pool; glutathionyl-leukotriene C4; S-glutathionyl-2-4-dinitrobenzene; S-glutathionyl-ethacrynic acid; lithocholate; ursodeoxycholate; sulfoglycolithocholate; sulfotaurolithocholate; reverse triiodthyronine; prostaglandin A1; prostaglandin A2; prostaglandin B1; prostaglandin B2; prostaglandin C1; prostaglandin C2; prostaglandin D1; prostaglandin D3; prostaglandin E3; prostaglandin F1alpha; prostaglandin F2beta; prostaglandin G2; malonyl-CoA; eicosanoyl-CoA; CoA; 3-oxodocosanoyl-CoA; spermine monoaldehyde; spermidine monoaldehyde 2; spermidine dialdehyde; hypothiocyanite; spermidine monoaldehyde 1; maltopentaose; beta-casomorphin; beta-casomorphin (1-6); neocasomorphin; neocasomorphin (1-5); apelin-13; apelin-(1-12); maltoheptaose; maltononaose; cyanosulfurous acid anion; Cyanate; 2,3-cyclic-UMP; 3-UMP; kinetensin; kinetensin 1-7; kinetensin 1-8; neuromedin N; neuromedin N(1-4); kinetensin 1-3; kinetensin 4-8; N-acetyl-seryl-aspartyl-lysyl-proline; N-acetyl-seryl-aspartate; lysyl-proline; hypochlorite.

Boundary reactions, extracellular, leaves the system: nitryl-chloride; gamma-CEHC-glucuronide; gamma-carboxyethyl-hydroxychroman; UDP-galactose; ceramide pool; D-galactosyl-N-acylsphingosine; alloxan; CDP-ethanolamine; 1,2-Diacyl-Sn-Glycerol (Didodecanoyl, N-C12:0); alpha-CEHC-glucuronide; 3-carboxy-alpha-chromanol; hepoxilin A3; 3-Hydroxy Butyryl Carnitine; 3-Hydroxydodecanoylcarnitine; 3-Hydroxydecanoylcarnitine; 3-Hydroxyhexadecenoylcarnitine; 3-Hydroxyhexadecanoylcarnitine; 3-Hydroxy-Isovaleryl Carnitine; 3-Hydroxyoctadecadienoylcarnitine; 3-Hydroxyoctadecanoyl Carnitine; 3-Hydroxy-Octadecenoyl Carnitine; 3-Hydroxy-Tetradecanoyl Carnitine; 3-Hydroxy Tetradecenoyl-7-Carnitine; 3-Hydroxy Trans7,10-Hexadecadienoyl Carnitine; 3-Hydroxy Trans5,8Tetradecadienoyl Carnitine; Decenoyl Carnitine; Decanoyl Carnitine; Sebacoyl Carnitine; Dodecanedioyl Carnitine; hexadecanedioic acid mono-L-carnitine ester; malonyl-carnitine; O-butanoylcarnitine; Succinyl Carnitine; Tiglyl Carnitine; Glutaryl Carnitine; Hexanoyl Carnitine; Adipoyl Carnitine; Octenoyl Carnitine; L-octanoylcarnitine; Suberyl Carnitine; Dodecenoyl Carnitine; dodecanoylcarnitine; Decadienoyl Carnitine; cis-erucic acid; behenic acid; docosanedioic acid; Isovaleryl Carnitine; Tetradecadienoyl Carnitine; Tetradecenoyl Carnitine; benzo[a]pyrene; naphthalene; aflatoxin B1; trichloroethene; bromobenzene; 7,12-dimethylbenz[a]anthracene; 4-(n-nitrosomethylamino)-1-(3-pyridyl)-1-butanone; 1-nitronaphthalene; 1,1-dichloroethylene; 1,2-dibromoethane; trans-4-hydroxy-L-proline; cobamide-coenzyme; D-alanyl-D-alanine; Beta-Glucans; carnosine; 3alpha,12alpha-dihydroxy-5beta-cholanate; Beta Glucan-Glycocholate Complex; beta glucan-taurocholic acid complex; beta glucan-taurodeoxycholic acid complex; Glycyl-Glycine; Glycylsarcosine; Gums; guar gum-deoxyxholic acid complex; Guar Gum-Glycocholate Complex; guar gum-taurocholic acid complex; Leucyl-Glycine; Leucylleucine; Pectin; pectin-deoxycholic acid complex; Pectin-Glycocholate Complex; pectin-taurocholic acid complex; Psyllium; psillium-glycocholic acid complex; psyllium-taurocholic acid complex; psyllium-taurodeoxycholic acid complex; S-Sulfo-L-Cysteine; taurodeoxycholate; cysteamine; dephospho-CoA; FMN; hypotaurine; phosphopantetheine; pantetheine; ubiquinone; ubiquinol; 4-hydroxyphenylpyruvate; 3-methyl-2-oxobutyrate; 2-oxo-3-methylvalerate; 4-methyl-2-oxopentanoate; 5-methylthioadenosine; TAG-extraction; chylomicron; 5-oxoproline; SAH; AICAR; anthranilate; N-carbamoyl-L-aspartate; SMCFA-blood-pool; NEFA blood pool in; (3R)-phytanic acid; VLDL; HDL; LDL; chylomicron remnant; VLDL remnant; HDL remnant; LDL remnant; NEFA blood pool out; CO2; alanine; asparagine; proline; aspartate; glutamate; NH3; urate; H+; glycerol; acetate; ornithine; sulfite; phospholipids extracellular pool; methylimidazoleacetic acid; 4-aminobutyrate; dopamine; noradrenaline; 5-hydroxy-L-tryptophan; adrenaline; D-aspartate; D-alanine; ethanol; 5-formyl-THF; PNP; lactose; H2S; 1-methylnicotinamide; thiamin-P; thiamin-PPP; heme; dihydroneopterin; biocytin.

Boundary reactions, extracellular, leaves the system: heparan sulfate proteoglycan; keratan sulfate I; keratan sulfate I, degradation product 1; keratan sulfate II (core 2-linked); keratan sulfate II (core 4-linked); chondroitin sulfate A (GalNAc4S-GlcA) proteoglycan; chondroitin sulfate B - dermatan sulfate (IdoA2S-GalNAc4S) proteoglycan; chondroitin sulfate C (GalNAc6S-GlcA) proteoglycan; chondroitin sulfate D (GlcNAc6S-GlcA2S) proteoglycan; chondroitin sulfate E (GalNAc4,6diS-GlcA) proteoglycan; hyaluronate; hyaluronan biosynthesis, precursor 1; de-Fuc form of PA6; PA6; n2m2nmasn; sialyl-Tn antigen; disialyl-T antigen; estradiol-17beta 3-glucuronide; LPL; sarcosine; acetoacetate; (R)-3-hydroxybutanoate; L-lactate; D-lactate; mannose; xylitol; fructose; galactose; ADP-ribose; nicotinate; retinol; iodide; nitrite; alpha-tocotrienol; gamma-tocotrienol; ITP; dITP; hemoglobin; ascorbate; hydrogen-cyanide; homoserine; lepidimoide; leukotriene F4; malonate; oxalate; chitin-component; glucosamine; selenate; 2-acetyl-1-alkyl-sn-glycero-3-phosphocholine; 1-organyl-2-lyso-sn-glycero-3-phosphocholine; citrulline; apoC-lys; D-xylose; glycophosphatidylinositol-(GPI)-anchored-protein-precursor; 10-formyl-THF; 10-formyl-THF-glu(5); 10-formyl-THF-glu(6); 10-formyl-THF-glu(7); fatty acid pool; 13-cis-retinoyl-glucuronide; 24R,25-dihyoxyvitamin D2; (24R)-24,25-dihydroxycalciol; 4-nitrocatechol; 25-hydroxyvitamin D2; calcidiol; 2-hydroxybutyrate; 2-methylcitrate; 3,4-dihydroxyphenylethyleneglycol; L-dopa; cGMP; L-3-amino-isobutanoate; D-3-amino-isobutanoate; 4-hydroxy-debrisoquine; 4-hydroxyphenylacetate; isocaproic-aldehyde; 4-hydroxy-tolbutamide; 4-nitrophenyl-sulfate; 4-pyridoxate; 5-alpha-dihydrotestosterone; 5alpha-dihydrotestosterone-glucuronide; 5alpha-dihydrotestosterone-sulfate; pentaglutamyl-folate(DHF); 5-hydroxy-omeprazole; 5-methyl-THF; pentaglutamyl-folate(THF); hexaglutamyl-folate(DHF); 6beta-hydroxytestosterone; hexaglutamyl-folate(THF); heptaglutamyl-folate(DHF); heptaglutamyl-folate(THF); L-arabitol; acetaldehyde; acetone; type III A glycolipid; type IIIAb; N-acetylglucosamine; acetylcholine; sialyl(1,3)-sialyl(2,6)-galactosylgloboside; sialyl(2,3)-sialyl(2,6)-galactosylgloboside; 3,8-LD1; disialylgalactosylgloboside; VI3NeuAc-nLc6Cer; adenine; adenosine; ADP; ADP-ribose-2-phosphate; etiocholan-3alpha-ol-17-one 3-glucuronide; 1-alkyl-2-lysoglycerol-3-phosphocholine; AKG; beta-alanine; aldosterone; AMP; androsterone; androsterone-glucuronide; antipyrine; alpha-pinene-oxide; (+)-alpha-pinene; 20alpha-hydroxy-4-pregnen-3-one; L-arabinose; bilirubin-bisglucuronoside; bilirubin-monoglucuronoside; bilirubin; cAMP; beta-carotene; (-)-trans-carveol; calcitroic acid; cys-gly; cholate; glycocholate; taurocholate; glycochenodeoxycholate; taurochenodeoxycholate; citrate; CMP; CO; coumarin; creatine; cytosine; cortisol; corticosterone; cytidine; deoxycytidine; deoxyadenosine; 5-deoxyadenosine; debrisoquin; deoxyguanosine; dehydroascorbic acid; dehydroepiandrosterone sulfate; dihydrofolate; digalactosylceramidesulfate.

Boundary reactions, extracellular, leaves the system: deoxyinosine; edaravone; 2,6-dimethylheptanoyl-carnitine; dopamine-3-O-sulfate; deoxyribose; deoxyuridine; aflatoxin B1-exo-8,9-epoxide; ebastine; hydroxylated-ebastine; estradiol-17beta; 16-glucuronide-estriol; estrone-glucuronide; estrone 3-sulfate; formate; III3Fuc-nLc6Cer; Leb Glycolipid; fucacgalfucgalacglcgalgluside heparan sulfate; IV3NeuAc,III3Fuc-nLc4Cer; IV3Neu5Ac,III4Fuc-Lc4Cer; fucfuc132galacglcgal14acglcgalgluside heparan sulfate; fucfucfucgalacglc13galacglcgal14acglcgalgluside heparan sulfate; fucfucfucgalacglcgal14acglcgalgluside heparan sulfate; lacto-N-fucopentaosyl-III-ceramide; fucgalfucgalacglcgalgluside heparan sulfate; fucosyl-galactosylgloboside; 6-deoxy-L-galactose; gal-glcnac-gal-globoside; galfuc12gal14acglcgalgluside heparan sulfate; galgalfucfucgalacglcgalacglcgal14acglcgalgluside heparan sulfate; galgalgalthcrm heparan sulfate; globoside; GD1beta; (5-L-glutamyl)-L-amino acid; GD1c; GDP; betaine; glycerate; GMP; GP1c; GP1calpha; GQ1b; GQ1balpha; guanosine; GT1a; GSSG; GSH; GTP; guanine; H2O2; 4-hydroxy-17beta-estradiol; umbelliferone; 6-hydroxypaclitaxel; hypoxanthine; IDP; IMP; inosine; leukotriene A4; leukotriene B4; leukotriene C4; LTD4; leukotriene E4; limonene; maltose; maltotriose; methanol; L-metanephrine; 3-mercaptolactate-cysteine-disulfide; methylglyoxal; NAD+; NADP+; nifedipine; hydroxy-nifedipine; NO; norepinephrine sulfate; O2-; 9-O-acetylated-GD3; 9-O-acetylated-GT3; hydroxide; omeprazole; (1R,2S)-naphthalene 1,2-oxide; [protein]-L-lysine; perillyl alcohol; phenylacetylglutamine; phylloquinone; progesterone; D-proline; prostaglandin D2; prostaglandin E1; prostaglandin E2; prostaglandin F2alpha; pyridoxamine; pyridoxal; ribitol; retinoyl-glucuronide; ribose; D-serine; (S)-3-sulfolactate; sphingosylphosphorylcholine; sphinganine-1-phosphate; sphingosine-1-phosphate; serotonin; starch structure 1; starch structure 2; succinate; sucrose; D-tagatose; taurine; paclitaxel; thiocyanate; THF; thymine; thymidine; thyroxine; tolbutamide; trehalose; triiodothyronine; 3,5,3-triiodothyronine-4-sulfate; testosterone; testosterone glucuronide; testosterone sulfate; thiosulfate; thromboxane A2; tyramine-O-sulfate; UDP; UMP; uracil; urea; uridine; UTP; vitamin D2; vitamin D3; 12-hydroxydodecanoic acid; 14-hydroxytetradecanoic acid; 16-hydroxyhexadecanoic acid; 19-hydroxytestosterone; galactosylglycerol; maltodecaose; phenylacetylglycine; XTP; itaconate; estriol; etiocholanolone; D-ornithine; D-arginine; ADP-glucose; ADP-mannose; D-ribulose; creatinine; glucose-1,6-bisphosphate; hyodeoxycholate.

Boundary reactions, extracellular, leaves the system: glycodeoxycholate; L-iduronic acid; 4-nitrophenyl-phosphate; 5-L-gamma-glutamyl; agmatine; D-glucitol; G00022; G00032; G00086; N-acetyl-D-mannosamine; orotate; pyridoxal-phosphate; spermine dialdehyde; xanthurenate; homovanillate; G00040; G00079; G00082; G00083; V3(NeuAc)2-Gb5Cer; n5m2masn; coproporphyrin I; coproporphyrin III; gpi_sig; dgpi_prot heparan sulfate; dem2emgacpail_prot heparan sulfate; glcnac-alpha-1,4-core 2; 3-deoxy-D-glycero-D-galacto-2-nonulosonic acid; eumelanin; core 5; core 7; core 8; mem2emgacpail_prot heparan sulfate; 4-hydroxy-all-trans-retinoate; m3gacpail_prot heparan sulfate; spermine; dolichol; glycogen; albumin; propanoate; butyrate; valeric acid; hexanoic acid; heptylic acid; octanoic acid; nonanoic acid; decanoic acid; undecylic acid; 2-phospho-D-glycerate; 5-hydroxyindoleacetate; 3-ureidopropionate; phosphocholine; L-cystathionine; dCMP; dimethylglycine; ethanolamine-phosphate; sn-glycerol-3-PC; glyceraldehyde; guanidinoacetate; homocysteine; isocitrate; 4-hydroxy-2-quinolinecarboxylic acid; L-2-aminoadipate; kynurenine; PEP; quinolinate; xanthosine-5-phosphate; xanthosine; 3-phospho-D-glycerate; 3-hydroxyanthranilate; UDP-glucuronate; 3-hydroxy-L-kynurenine; nicotinate ribonucleotide; orotidine-5-phosphate; sn-glycerol-3-phosphate; argininosuccinate; O-acetylcarnitine; O-propanoylcarnitine; (6Z,9Z)-octadecadienoylcarnitine; octadecenoylcarnitine(5); stearoylcarnitine; L-palmitoylcarnitine; palmitoleoyl-carnitine; 3-Methyl-Thio-Propionate; biomass; chenodiol; LacCer pool; Chylomicron Lipoprotein; steroids; xenobiotics; arachidonate derivatives; 1,2-diacylglycerol-LD-PC pool; N-formyl-L-glutamate; alpha-muricholic acid; beta-muricholic acid; dehydrocholic acid; tauro-alpha-muricholic acid; omega-muricholic acid; taurohyocholic acid; glycohyocholic acid; glycohyodeoxycholic acid; glycodehydrocholic acid; hyocholic acid; tauro-omega-muricholic acid; tauro-beta-muricholic acid; murideoxycholic acid; taurodehydrocholic acid; tauro-hyodeoxycholic acid; 8,9-EET; 12(S)-HPETE; 15(S)-HPETE; 15-keto-prostaglandin F2alpha; 21-hydroxypregnenolone; 2-oxoadipate; 4-hydroxyphenyllactate; 3-hydroxyisobutyrate; hydracrylate; 3-(3-Hydroxy-Phenyl)Propionate Hydroxy Derivative Glucuronide; 3-Methylhistidine; 3-ureidoisobutyrate; 4-acetamidobutanoate; gamma-butyrobetaine; dihydrothymine; 5,6-Dihydrouracil; 5(S)-HPETE; provitamin D3; Acetyl-Glycine; Acetyl-L-Lysine; N-acetylornithine; Acetyl-Threonine; adipic acid; 2-hydroxyadipic acid; SAM; 19-Hydroxyandrost-4-Ene-3,17-Dione; O-Arachidonoyl Ethanolamine; biliverdin; (S)-2-aminobutanoate; N-acetylmethionine; 13(S)-HPODE; 5(S)-HETE; prostaglandin J2; lipoxin A4; lipoxin B4; anandamide; 5,6-EET; 11,12-EET; 14,15-EET; 9(10)-EpOME; 12(13)-EpOME; 6-oxo-prostaglandin F1alpha.

Boundary reactions, extracellular, leaves the system: 5beta-cholestane-3alpha,7alpha,12alpha,24s,25-pentol; 8-Dehydrocholesterol; N-acetyl-L-alanine; N-acetyl-L-asparagine; 3-hydroxyisovaleric acid; 3-O-methyldopa; 6-trans-LTB4; 15(S)-HETrE; (11Z,14Z)-eicosadienoic acid; 15-deoxy-delta-12,14-PGD2; androsterone sulfate; 5,12,20-TriHETE; 15(S)-HEPE; leukotriene B5; 14,15-DiHETE; cortisone; C12:0-Ethanolamide, Didecanoyl Ethanolamide; Dihomo-Gamma-Linolenoyl Ethanolamide; Docosahexaenoyl Ethanolamide; Docosatetraenoyl Ethanolamide (22:4, Delta 7, 10, 13, 16); dodecanedioic acid; (9E)-octadecenoylcarnitine; N-formimino-L-glutamate; methylmalonate; Heptadecanoyl Thanolamide (C17:0); Hexadecenoyl Ethanolamide, C16:1-Ethanolamide (Delta 9); Hexadecanediocacid; homogentisate; homocarnosine; Homocitrulline; hexanoyl-CoA; 20-COOH-LTB4; 20-OH-LTB4; Linoleoyl Ethanolamide; linoleic-carnitine; L-pipecolate; lathosterol; 1-Arachidonoyl Glycerol; 1-Linoleoylglycerol; 1-Oleoylglycerol; 1-Palmitoylglycerol; 1-Stearoylglycerol; (R)-mevalonate; inositol-1-phosphate; N-acetyl-L-aspartate; N-(omega)-hydroxyarginine; Oleoyl Ethanolamide; 1-Arachidonoylglycerophosphoinositol; 1-Palmitoylglycerophosphoinositol; 1-Stearoylglycerophosphoinositol; 2-Linoleoylglycerophosphocholine; 2-Oleoylglycerophosphocholine; 2-Palmitoylglycerophosphocholine; 2-Stearoylglycerophosphocholine; 1-Arachidonoyl-Glycero-3-Phosphocholine; 1-Docosahexaenoylglycerophosphocholine; 1-Eicosadienoylglycerophosphocholine (Delta 11,14); 1-Eicosatrienoylglycerophosphocholine (Delta 11, 14, 17); 1-Heptadecanoylglycerophosphocholine; 1-Linoleoylglycerophosphocholine (Delta 9,12); 1-Myristoylglycerophosphocholine; 1-Pentadecanoylglycerophosphocholine, Sn1-Lpc (15:0); 1-Octadeca-Trienoylglycerophosphocholine, Sn1-Lpc (18:3, Delta 9, 12, 15); 1-Octadeca-Trienoylglycerophosphocholine, Sn1-Lpc (18:3, Delta 6, 9, 12); 1-Nonadecanoylglycerophosphocholine, Sn1-Lpc (19:0); 1-Eicosenoylglycerophosphocholine (Delta 11) ,Sn1-Lpc (20:1); 1-Dihomo-Linolenoylglycerophosphocholine (20:3, Delta 8, 11, 14), Lysopc A C20:3; 1-Eicosatetraenoylglycerophosphocholine (Delta 8, 11, 14, 17), Sn1-Lpc (20:4); 1-Eicosapentenoylglycerophosphocholine (Delta 5, 8, 11, 14, 17), Sn1-Lpc (20:5); 1-Docosatetraenoylglycerophosphocholine (Delta 7, 10, 13, 16), Sn1-Lpc (22:4); 1-Docosapentenoylglycerophosphocholine (Delta 7, 10, 13, 16, 19), Sn1-Lpc (22:5)-W3; 1-Docosapentenoylglycerophosphocholine (Delta 4, 7, 10, 13, 16), Sn1-Lpc (22:5)-W6; 1-Docosahexenoylglycerophosphocholine (Delta 4, 7, 10, 13, 16, 19), Sn1-Lpc (22:6); 1-Lignocericylglycerophosphocholine (24:0), Lysopc A C24; Lysopc A C26:1 (Delta 5); Lysopc A C28:0; Lysopc A C28:1 (Delta 5); 1-Oleoylglycerophosphocholine (Delta 9); 1-Palmitoylglycerophosphocholine; 1-Palmitoleoylglycerophosphocholine (Delta 9); 1-Stearoylglycerophosphocholine; L-hydroxylysine; 1-Didecanoylglycerophosphoethanolamine (C12:0 Pe); 1-Tridecanoylglycerophosphoethanolamine (C13:0 Pe); 1-Myristoylglycerophosphoethanolamine (C14:0 Pe); 1-Pentadecanoylglycerophosphoethanolamine (C15:0 Pe); 1-Hexadecenoylglycerophosphoethanolamine (C16:1 Pe, Delta 9); 1-Heptadecanoylglycerophosphoethanolamine (C17:0 Pe); 1-Eicosatrienoylglycerophosphoethanolamine (Delta 11, 14, 17), Lpe (20:3); 1-Docosatetraenoyglycerophosphoethanolamine (22:4, Delta 7, 10, 13, 16); 1-Docosahexenoylglyceroethanolamine (Delta 4, 7, 10, 13, 16, 19), Lpe (22:6); 2-Linoleoylglycerophosphoethanolamine; 1-Arachidonoyl-Sn-Glycero-3-Phosphoethanolamine; 1-Dihomo-Linolenoylglycerophosphoethanolamine (20:3, Delta 8, 11, 14); 1-Linoleoylglycerophosphoethanolamine (Delta 9,12); Pentadecanoyl Thanolamide (C15:0); 1-Oleoylglycerophosphoethanolamine (Delta 9); 1-Palmitoylglycerophosphoethanolamine; 1-Stearoylglycerophosphoethanolamine; Palmitoylethanolamide; saccharopine; sebacic acid; Sm (D18:0/24:1), Sphingomyelin; Sm (D18:1/14:0), Sphingomyelin; Sm (D18:1/15:0), Sphingomyelin; Sm (D18:1/16:0), Sphingomyelin; Sm (D18:1/16:1), Sphingomyelin; Sm (D18:1/17:0), Sphingomyelin; Sm (D18:1/18:0), Sphingomyelin; Sm (D18:1/18:1), Sphingomyelin; Sm (D18:1/20:0), Sphingomyelin; Sm (D18:1/20:1), Sphingomyelin; Sm (D18:1/21:0), Sphingomyelin; Sm (D18:1/22:0), Sphingomyelin; Sm (D18:1/22:1), Sphingomyelin; Sm (D18:1/23:0), Sphingomyelin; Sm (D18:0/24:0), Sphingomyelin; Sm (D18:0/25:0), Sphingomyelin; Stearoyl Ethanolamide; suberic acid; cia-5,8, tetradecadienoic acid; C14:0-Ethanolamide, Tetradecanoyl Ethanolamide; threonate; N6,N6,N6-trimethyl-L-lysine; Tridecanoyl Thanolamide (C13:0); tetradecenoylcarnitine(5); thromboxane B2; urocanate; 20-HETE; 1-Vaccenoyl-Cholesterol, Cholesterol-Ester (18:1, Delta 11); 1-Linoleoyl-Cholesterol, Cholesterol-Ester (18:2, Delta 9, 12); 1-Gamma-Linolenoyl-Cholesterol, Cholesterol-Ester (18:3, Delta 6, 9, 12); Cholesteryl Arachidonate, Cholesterol-Ester (20:4, Delta 5,8,11,14); cholesteryl (5Z,8Z,11Z,14Z,17Z)-eicosapentaenoate; Cholesteryl Docosahexanoate, Cholesterol-Ester (22:6, Delta 4,7,10,13,16,19); Acetyl Isoleucine (Chemspider Id: 9964364); N-Acetylleucine; Acetylhomoserine; 3-(3-Hydroxy-Phenyl)Propionate; 3-methoxytyramine; 5-aminolevulinate; D-Arabitol; N-acetyl-L-glutamate; allantoin; cis-gondoic acid; lauric acid; Glycerol 2-Phosphate; glycolate; L-cysteate; OAA.

Subsystem: Exchange/demand reactions